Cardiolipin Biosynthesis CL(15:1(11Z)/18:1(9Z)/15:1(11Z)/18:1(11Z)) (PW012088)

Organism: Saccharomyces cerevisiae S288C
Source: YMDB

Reactions of these enzymes among the pathway's metabolites:
1. PA(15:1(11Z)/18:1(9Z)) + Hydrogen Ion + Cytidine triphosphate => Pyrophosphate + CDP-DG(15:1(11Z)/18:1(9Z)); enzyme: Phosphatidate cytidylyltransferase (CDS1), Phosphatidate cytidylyltransferase, mitochondrial (TAM41)
2. CDP-DG(15:1(11Z)/18:1(9Z)) + Glycerol 3-phosphate => PGP(15:1(11Z)/18:1(9Z)) + Hydrogen Ion + Cytidine monophosphate; enzyme: CDP-diacylglycerol--glycerol-3-phosphate 3-phosphatidyltransferase (PGS1)
3. PGP(15:1(11Z)/18:1(9Z)) + Water => Phosphate + PG(15:1(11Z)/18:1(9Z)); enzyme: Phosphatidylglycerophosphatase GEP4, mitochondrial (GEP4)
4. PG(15:1(11Z)/18:1(9Z)) + CDP-DG(15:1(11Z)/18:1(11Z)) => Cytidine monophosphate + Hydrogen Ion + CL(15:1(11Z)/18:1(9Z)/15:1(11Z)/18:1(11Z)); enzyme: Cardiolipin synthase (CRD1)
5. CL(15:1(11Z)/18:1(9Z)/15:1(11Z)/18:1(11Z)) => 1-MLCL(0:0/16:0/16:0/16:0); enzyme: Cld1p (N1P9W4)
6. 2-MLCL(16:0/16:0/16:0/0:0) => CL(15:1(11Z)/18:1(9Z)/15:1(11Z)/18:1(11Z)); enzyme: Taz1p (N1NWI7)

Proteins:
Probable 1-acyl-sn-glycerol-3-phosphate acyltransferase (SLC1, YDL052C, P33333); Glycerol-3-phosphate O-acyltransferase 1 (GPT1, YBL011W, P32784); Glycerol-3-phosphate O-acyltransferase 2 (GPT2, YKR067W, P36148); Lysophospholipid acyltransferase (ALE1, YOR175C, Q08548); CDP-diacylglycerol--glycerol-3-phosphate 3-phosphatidyltransferase (PGS1, YCL004W, P25578); Phosphatidate cytidylyltransferase (CDS1, YBR029C, P38221); Cardiolipin synthase (CRD1, YDL142C, Q07560); Lipase 5 (TGL5, YOR081C, Q12043); Lipase 4 (TGL4, YKR089C, P36165); Phosphatidylglycerophosphatase GEP4, mitochondrial (GEP4, YHR100C, P38812); Taz1p (N1NWI7); Cld1p (N1P9W4); Mitochondrial distribution and morphology protein 35 (MDM35, YKL053C-A, O60200); Mitochondrial distribution and morphology protein 10 (MDM10, YAL010C, P18409); Maintenance of mitochondrial morphology protein 1 (MMM1, YLL006W, P41800); Mitochondrial distribution and morphology protein 34 (MDM34, YGL219C, P53083); Phosphatidate cytidylyltransferase, mitochondrial (TAM41, YGR046W, P53230); Protein UPS1, mitochondrial (UPS1, YLR193C, Q05776); Lysophosphatidic acid:oleoyl-CoA acyltransferase 1 (LOA1, YPR139C, Q06508); Mitochondrial distribution and morphology protein 12 (MDM12, YOL009C, Q92328)

Metabolites:
Coenzyme A; Glycerol 3-phosphate; Pyrophosphate; LPA(16:0/0:0); Cytidine triphosphate; Palmityl-CoA; Dihydroxyacetone phosphate; Cytidine monophosphate; NADPH; NADP; hexadec-2-enoyl-CoA; palmitoyl-CoA; hydron; water; phosphate; PA(16:0/16:1(9Z)); CL(15:1(11Z)/18:1(9Z)/15:1(11Z)/18:1(11Z)); 1-MLCL(0:0/16:0/16:0/16:0); 2-MLCL(16:0/16:0/16:0/0:0); CDP-DG(15:1(11Z)/18:1(11Z)); CDP-DG(15:1(11Z)/18:1(9Z)); PA(15:1(11Z)/18:1(9Z)); PGP(15:1(11Z)/18:1(9Z)); PG(15:1(11Z)/18:1(9Z)); Glycerone phosphate